Organism: Homo sapiens
Category: Metabolite Pathway / Metabolic

Description
A triglyceride (TG, triacylglycerol, TAG, or triacylglyceride) is an ester derived from glycerol and three fatty acids. Triglycerides are the main constituents of body fat in humans and other animals, as well as vegetable fat. They are also present in the blood to enable the bidirectional transference of adipose fat and blood glucose from the liver, and are a major component of human skin oils. (Wikipedia) De novo biosynthesis of triglycerides is also known as the phosphatidic acid pathway, and it is mainly associated with the liver and adipose tissue. All membrane-localized enzymes are coloured dark green in the image. First, dihydroxyacetone phosphate (or glycerone phosphate) from glycolysis is used by the cytosolic enzyme glycerol-3-phosphate dehydrogenase [NAD(+)] to synthesize sn-glycerol 3-phosphate. Second, the mitochondrial outer membrane enzyme glycerol-3-phosphate acyltransferase esterifies an acyl-group to the sn-1 position of sn-glycerol 3-phosphate to form 1-acyl-sn-glycerol 3-phosphate (lysophosphatidic acid or LPA). The next three steps are localized to the endoplasmic reticulum membrane. The enzyme 1-acyl-sn-glycerol-3-phosphate acyltransferase converts LPA into phosphatidic acid (1,2-diacyl-sn-glycerol 3-phosphate) by esterifying an acyl-group to the sn-2 position of the glycerol backbone. Next, magnesium-dependent phosphatidate phosphatase catalyzes the conversion of phosphatidic acid into diacylglycerol. Last, the enzyme diacylglycerol O-acyltransferase synthesizes triacylglycerol from diacylglycerol and a fatty acyl-CoA.

Reactions
1. NADH + Dihydroxyacetone phosphate + Hydrogen Ion => NAD + Glycerol 3-phosphate; catalysed by Glycerol-3-phosphate dehydrogenase [NAD(+)], cytoplasmic (GPD1)
2. Decanoyl-CoA + Glycerol 3-phosphate => Coenzyme A + LPA(10:0/0:0); catalysed by Glycerol-3-phosphate acyltransferase 1, mitochondrial (GPAM)
3. Isoheneicosanoyl-CoA + LPA(10:0/0:0) => Coenzyme A + PA(10:0/i-21:0); catalysed by 1-acyl-sn-glycerol-3-phosphate acyltransferase alpha (AGPAT1)
4. Water + PA(10:0/i-21:0) => DG(10:0/i-21:0/0:0) + Phosphate; catalysed by Phosphatidate phosphatase LPIN1 (LPIN1)
5. DG(10:0/i-21:0/0:0) + Octanoyl-CoA => Coenzyme A + TG(10:0/i-21:0/8:0); catalysed by Diacylglycerol O-acyltransferase 1 (DGAT1)

Linked pathways
Glycolysis via Dihydroxyacetone phosphate

Proteins
Glycerol-3-phosphate acyltransferase 1, mitochondrial (GPAM, Q9HCL2); Glycerol-3-phosphate dehydrogenase [NAD(+)], cytoplasmic (GPD1, P21695); 1-acyl-sn-glycerol-3-phosphate acyltransferase alpha (AGPAT1, Q99943); Diacylglycerol O-acyltransferase 1 (DGAT1, O75907); Phosphatidate phosphatase LPIN1 (LPIN1, Q14693)

Metabolites
Coenzyme A; DG(10:0/i-21:0/0:0); Decanoyl-CoA; Dihydroxyacetone phosphate; Glycerol 3-phosphate; Hydrogen Ion; Isoheneicosanoyl-CoA; LPA(10:0/0:0); NAD; NADH; Octanoyl-CoA; PA(10:0/i-21:0); Phosphate; TG(10:0/i-21:0/8:0); Water

References
PMID 18238778, PMID 21873652, PMID 16214399, PMID 8944226, PMID 24549054, PMID 7772607, PMID 14702039, PMID 17974005

Pathway: De Novo Triacylglycerol Biosynthesis TG(10:0/i-21:0/8:0) (SMP0032334, PW033233)